AGORA 1.03 Parasutterella excrementihominis YIT 11859: Nucleotide salvage pathway
Organism: Parasutterella excrementihominis YIT 11859
4 reactions and 3 genes.

1. Adenine Phosphoribosyltransferase, EC 2.4.2.7, 2.4.2.8
   Adenine + 5-Phospho-alpha-D-ribose 1-diphosphate -> AMP + Diphosphate  (cytosol)
   Genes: g.3277.peg.1281

2. Guanine Phosphoribosyltransferase, EC 2.4.2.22, 2.4.2.7, 2.4.2.8
   Guanine + 5-Phospho-alpha-D-ribose 1-diphosphate -> GMP + Diphosphate  (cytosol)
   Genes: g.3277.peg.2436

3. Hypoxanthine Phosphoribosyltransferase (Hypoxanthine), EC 2.4.2.8
   Hypoxanthine + 5-Phospho-alpha-D-ribose 1-diphosphate -> IMP + Diphosphate  (cytosol)

4. uracil phosphoribosyltransferase, EC 2.4.2.9
   5-Phospho-alpha-D-ribose 1-diphosphate + uracil -> Diphosphate + UMP  (cytosol)
   Genes: g.3277.peg.2447 and unknown gene

Genes: g.3277.peg.1281, g.3277.peg.2436, g.3277.peg.2447